(S)-propane-1,2-diol degradation in an organism or community that the file does not name
Subsystem of filtered-Reactions.tbl (DriesClose/Validation-PaRMMoSaHN), a genome-scale metabolic model of an organism or community that the file does not name. It holds 19 reactions and 10 genes.

- NAD + Ethanol <=> H+ + NADH + Acetaldehyde in the cytosol. Ethanol:NAD+ oxidoreductase (EC 1.1.1.1), encoded by BCPNCO_19285 or BCPNCO_19935. KEGG R00754; MetaNetX MNXR95725.
- Phosphate + Propionyl-CoA <=> CoA + Propionyl phosphate in the cytosol. propanoyl-CoA:phosphate propanoyltransferase (EC 2.3.1.222), encoded by BCPNCO_08995. KEGG R00921; MetaNetX MNXR102416.
- NAD + Glycerol <=> H+ + NADH + D-Glyceraldehyde in the cytosol. Glycerol:NAD+ oxidoreductase (EC 1.1.1.1), encoded by BCPNCO_16855 or BCPNCO_16860 or BCPNCO_17335 or BCPNCO_19285 or BCPNCO_19935. KEGG R01036; MetaNetX MNXR95709.
- NAD + Retinol <=> H+ + NADH + Retinal in the cytosol. Retinol:NAD+ oxidoreductase (EC 1.1.1.1), encoded by BCPNCO_19285 or BCPNCO_19935. KEGG R02124; MetaNetX MNXR103439.
- H+ + NADH + Propanal <=> NAD + Optal in the cytosol. Propane-1,3-diol:NAD+ 1-oxidoreductase (EC 1.1.1.1), encoded by BCPNCO_19285 or BCPNCO_19415 or BCPNCO_19935. KEGG R02377; MetaNetX MNXR95727.
- NAD + 2-phenylethanol <=> H+ + NADH + alpha-Tolualdehyde in the cytosol. Phenylethylalcohol:NAD+ oxidoreductase (EC 1.1.1.1), encoded by BCPNCO_19285 or BCPNCO_19935. KEGG R02611; MetaNetX MNXR95722.
- H+ + ATP + Isobutyrate <=> ADP + 2-Methylpropionyl phosphate in the cytosol. ATP:branched-chain-fatty-acid 1-phosphotransferase (EC 2.7.2.7, 2.7.2.1, 2.7.2.15, 2.7.2.14), encoded by BCPNCO_08585 or BCPNCO_09000 or BCPNCO_15700. KEGG R04002; MetaNetX MNXR108581.
- NAD + Tyrosol <=> H+ + NADH + 4-Hydroxyphenylacetaldehyde in the cytosol. 4-Hydroxyphenylethanol:NAD+ oxidoreductase (EC 1.1.1.1), encoded by BCPNCO_19285 or BCPNCO_19935. KEGG R04304; MetaNetX MNXR108795.
- NAD + 5beta-Cholestane-3alpha,7alpha,26-triol <=> H+ + NADH + 3alpha,7alpha-Dihydroxy-5beta-cholestan-26-al in the cytosol. rxn03282 (EC 1.1.1.1), encoded by BCPNCO_19285 or BCPNCO_19935. KEGG R04805; MetaNetX MNXR109129.
- NAD + 3,4-Dihydroxyphenylethyleneglycol <=> H+ + NADH + 3,4-Dihydroxymandelaldehyde in the cytosol. 3,4-Dihydroxyphenylethyleneglycol:NAD+ oxidoreductase (EC 1.1.1.1), encoded by BCPNCO_19285 or BCPNCO_19935. KEGG R04880; MetaNetX MNXR94833.
- NAD + Isoamyl alcohol <=> H+ + NADH + 3-Methylbutanal in the cytosol. 3-Methylbutanol:NAD(P) oxidoreductase (EC 1.1.1.1), encoded by BCPNCO_19285 or BCPNCO_19935. MetaNetX MNXR95720.
- NAD + 1-Naphthalenemethanol <=> H+ + NADH + 1-Naphthaldehyde in the cytosol. 1-hydroxymethylnaphthalene:NAD+ oxidoreductase (EC 1.1.1.1), encoded by BCPNCO_19285 or BCPNCO_19935. KEGG R06917; MetaNetX MNXR110642.
- NAD + (2-Naphthyl)methanol <=> H+ + NADH + 2-Naphthaldehyde in the cytosol. (2-naphthyl)methanol:NAD+ oxidoreductase (EC 1.1.1.1), encoded by BCPNCO_19285 or BCPNCO_19935. KEGG R06927; MetaNetX MNXR110652.
- H+ + NADH + Chloral hydrate => H2O + NAD + Trichloroethanol in the cytosol. Trichloroethanol:NAD+ oxidoreductase (EC 1.1.1.1), encoded by BCPNCO_19285 or BCPNCO_19935. KEGG R07105; MetaNetX MNXR110813.
- H+ + NADH + Aldophosphamide <=> NAD + Alcophosphamide in the cytosol. alcophosphamide:NAD+ oxidoreductase (EC 1.1.1.1), encoded by BCPNCO_19285 or BCPNCO_19935. KEGG R08281; MetaNetX MNXR111836.
- NAD + 2-Phenyl-1,3-propanediol monocarbamate <=> H+ + NADH + 3-Carbamoyl-2-phenylpropionaldehyde in the cytosol. 2-phenyl-1,3-propanediol monocarbamate:NAD+ oxidoreductase (EC 1.1.1.1), encoded by BCPNCO_19285 or BCPNCO_19935. KEGG R08306; MetaNetX MNXR111858.
- NAD + 4-Hydroxy-5-phenyltetrahydro-1,3-oxazin-2-one <=> H+ + NADH + 5-Phenyl-1,3-oxazinane-2,4-dione in the cytosol. 4-hydroxy-5-phenyltetrahydro-1,3-oxazin-2-one:NAD+ oxidoreductase (EC 1.1.1.1), encoded by BCPNCO_19285 or BCPNCO_19935. KEGG R08310; MetaNetX MNXR111862.
- NAD + trans-3-Chloro-2-propene-1-ol <=> H+ + NADH + 3-Chloroallyl aldehyde in the cytosol. trans-3-Chloro-2-propene-1-ol:NAD+ oxidoreductase (EC 1.1.1.1), encoded by BCPNCO_19285 or BCPNCO_19935. KEGG R05233; MetaNetX MNXR109409.
- NAD + cis-3-Chloro-2-propene-1-ol <=> H+ + NADH + cis-3-Chloroallyl aldehyde in the cytosol. cis-3-Chloro-2-propene-1-ol:NAD+ oxidoreductase (EC 1.1.1.1), encoded by BCPNCO_19285 or BCPNCO_19935. KEGG R05234; MetaNetX MNXR109410.